# Metabolic pathways - Emiliania huxleyi (part 5 of 9)
KEGG pathway ehx01100
Organism: Emiliania huxleyi (Eukaryotes > Protists > other Eukaryota > Haptophyta)
Derived from the reference map by orthology, which does not show that the pathway is active here.

## Further reactions
- 4alpha-Methyl-5alpha-ergosta-8,14,24(28)-trien-3beta-ol <=> 4alpha-Methylfecosterol. 4alpha-Methyl-5alpha-ergosta-8,14,24(28)-trien-3beta-ol + NADPH + H+ <=> 4alpha-Methylfecosterol + NADP+ (R07483, EC 1.3.1.70). Catalysed by Delta14-sterol reductase: EMIHUDRAFT_439583.
- Delta7-Avenasterol <=> 5-Dehydroavenasterol. Delta7-Avenasterol + 2 Ferrocytochrome b5 + Oxygen + 2 H+ <=> 5-Dehydroavenasterol + 2 Ferricytochrome b5 + 2 H2O (R07486, EC 1.14.19.20). Catalysed by Delta7-sterol 5-desaturase: EMIHUDRAFT_220113, EMIHUDRAFT_435021, EMIHUDRAFT_441353.
- 5-Dehydroavenasterol <=> Isofucosterol (R07487, EC 1.3.1.21). Catalysed by 7-dehydrocholesterol reductase: EMIHUDRAFT_64273.
- Isofucosterol <=> beta-Sitosterol. Isofucosterol + NADPH + H+ <=> beta-Sitosterol + NADP+ (R07488, EC 1.3.1.-). Catalysed by Delta24-sterol reductase: EMIHUDRAFT_442513.
- Episterol <=> 5-Dehydroepisterol. Episterol + 2 Ferrocytochrome b5 + Oxygen + 2 H+ <=> 5-Dehydroepisterol + 2 Ferricytochrome b5 + 2 H2O (R07491, EC 1.14.19.20). Catalysed by Delta7-sterol 5-desaturase: EMIHUDRAFT_220113, EMIHUDRAFT_435021, EMIHUDRAFT_441353.
- 5-Dehydroepisterol <=> 24-Methylenecholesterol (R07492, EC 1.3.1.21). Catalysed by 7-dehydrocholesterol reductase: EMIHUDRAFT_64273.
- 24-Methylenecholesterol <=> Campesterol. 24-Methylenecholesterol + NADPH + H+ <=> Campesterol + NADP+ (R07493, EC 1.3.1.-). Catalysed by Delta24-sterol reductase: EMIHUDRAFT_442513.
- 3-Hydroxypropionyl-CoA <=> Propenoyl-CoA. 3-Hydroxypropionyl-CoA <=> Propenoyl-CoA + H2O (R03045, EC 4.2.1.17). Catalysed by enoyl-CoA hydratase / long-chain 3-hydroxyacyl-CoA dehydrogenase: EMIHUDRAFT_239062, EMIHUDRAFT_436024, EMIHUDRAFT_442209.
- Propanoyl-CoA <=> (S)-Methylmalonyl-CoA. ATP + Propanoyl-CoA + HCO3- <=> ADP + Orthophosphate + (S)-Methylmalonyl-CoA (R01859, EC 6.4.1.3). Catalysed by propionyl-CoA carboxylase beta subunit: EMIHUDRAFT_428897, ACC-3 (EMIHUDRAFT_464851).
- (R)-Methylmalonyl-CoA <=> Succinyl-CoA (R00833, EC 5.4.99.2). Catalysed by methylmalonyl-CoA mutase: EMIHUDRAFT_120906, EMIHUDRAFT_417351, EMIHUDRAFT_445439.
- trans,trans-Farnesyl diphosphate <=> Presqualene diphosphate. 2 trans,trans-Farnesyl diphosphate <=> Diphosphate + Presqualene diphosphate (R00702, EC 2.5.1.21). Catalysed by farnesyl-diphosphate farnesyltransferase: EMIHUDRAFT_68651.
- Presqualene diphosphate <=> Squalene. Presqualene diphosphate + NADPH + H+ <=> Diphosphate + Squalene + NADP+ (R02872, EC 2.5.1.21). Catalysed by farnesyl-diphosphate farnesyltransferase: EMIHUDRAFT_68651.
- 4,4-Dimethyl-5alpha-cholesta-8,14,24-trien-3beta-ol <=> 14-Demethyllanosterol. 14-Demethyllanosterol + NADP+ <=> 4,4-Dimethyl-5alpha-cholesta-8,14,24-trien-3beta-ol + NADPH + H+ (R05639, EC 1.3.1.70). Catalysed by Delta14-sterol reductase: EMIHUDRAFT_439583.
- Zymosterol <=> Fecosterol. S-Adenosyl-L-methionine + Zymosterol <=> S-Adenosyl-L-homocysteine + Fecosterol (R04427, EC 2.1.1.41). Catalysed by sterol 24-C-methyltransferase: EMIHUDRAFT_432780.
- Succinate semialdehyde <=> 4-Hydroxybutanoic acid. 4-Hydroxybutanoic acid + NADP+ <=> Succinate semialdehyde + H+ + NADPH (R09281, EC 1.1.1.-). Catalysed by glyoxylate/succinic semialdehyde reductase: EMIHUDRAFT_252918, EMIHUDRAFT_64961, EMIHUDRAFT_68664, EMIHUDRAFT_71834.
- Zymosterol <=> 5alpha-Cholest-8-en-3beta-ol. Zymosterol + NADPH + H+ <=> 5alpha-Cholest-8-en-3beta-ol + NADP+ (R07498, EC 1.3.1.72). Catalysed by Delta24-sterol reductase: EMIHUDRAFT_442513.
- Lathosterol <=> 7-Dehydrocholesterol. Lathosterol + 2 Ferrocytochrome b5 + Oxygen + 2 H+ <=> 7-Dehydrocholesterol + 2 Ferricytochrome b5 + 2 H2O (R07215, EC 1.14.19.20). Catalysed by Delta7-sterol 5-desaturase: EMIHUDRAFT_220113, EMIHUDRAFT_435021, EMIHUDRAFT_441353.
- 7-Dehydrocholesterol <=> Cholesterol. Cholesterol + NAD+ <=> 7-Dehydrocholesterol + NADH + H+ (R01451, EC 1.3.1.21). Catalysed by 7-dehydrocholesterol reductase: EMIHUDRAFT_64273.
- 7-Dehydrocholesterol <=> Cholesterol. Cholesterol + NADP+ <=> 7-Dehydrocholesterol + NADPH + H+ (R01456, EC 1.3.1.21). Catalysed by 7-dehydrocholesterol reductase: EMIHUDRAFT_64273.
- OPC8-CoA <=> trans-2-Enoyl-OPC8-CoA. OPC8-CoA + FAD <=> trans-2-Enoyl-OPC8-CoA + FADH2 (R07888, EC 1.3.3.6). Catalysed by acyl-CoA oxidase: EMIHUDRAFT_436719, EMIHUDRAFT_440481.
- OPC6-CoA <=> trans-2-Enoyl-OPC6-CoA. OPC6-CoA + FAD <=> trans-2-Enoyl-OPC6-CoA + FADH2 (R07892, EC 1.3.3.6). Catalysed by acyl-CoA oxidase: EMIHUDRAFT_436719, EMIHUDRAFT_440481.
- OPC4-CoA <=> trans-2-Enoyl-OPC4-CoA. OPC4-CoA + FAD <=> trans-2-Enoyl-OPC4-CoA + FADH2 (R07896, EC 1.3.3.6). Catalysed by acyl-CoA oxidase: EMIHUDRAFT_436719, EMIHUDRAFT_440481.
- Pyruvate <=> Phosphoenolpyruvate. ATP + Pyruvate + H2O <=> AMP + Phosphoenolpyruvate + Orthophosphate (R00199, EC 2.7.9.2). Catalysed by pyruvate, water dikinase: EMIHUDRAFT_447557.
- Pyruvate <=> Oxaloacetate. ATP + Pyruvate + HCO3- <=> ADP + Orthophosphate + Oxaloacetate (R00344, EC 6.4.1.1). Catalysed by pyruvate carboxylase: PYC1 (EMIHUDRAFT_558314).
- 2-Oxoglutarate <=> L-Glutamate. L-Glutamate + NADP+ + H2O <=> 2-Oxoglutarate + Ammonia + NADPH + H+ (R00248, EC 1.4.1.13). Catalysed by glutamate synthase (NADPH) small chain: EMIHUDRAFT_449382, EMIHUDRAFT_469498.
- 4-Methylthio-2-oxobutanoic acid <=> L-Methionine. 4-Methylthio-2-oxobutanoic acid + L-Glutamate <=> L-Methionine + 2-Oxoglutarate (R07396, EC 2.6.1.5). Catalysed by tyrosine aminotransferase: EMIHUDRAFT_424157.
- Aminoimidazole ribotide <=> 1-(5-Phospho-D-ribosyl)-5-amino-4-imidazolecarboxylate. 1-(5-Phospho-D-ribosyl)-5-amino-4-imidazolecarboxylate <=> Aminoimidazole ribotide + CO2 (R04209, EC 4.1.1.21). Catalysed by phosphoribosylaminoimidazole carboxylase: EMIHUDRAFT_421581, EMIHUDRAFT_424259.
- 1-(5-Phospho-D-ribosyl)-5-amino-4-imidazolecarboxylate <=> 1-(5'-Phosphoribosyl)-5-amino-4-(N-succinocarboxamide)-imidazole. ATP + 1-(5-Phospho-D-ribosyl)-5-amino-4-imidazolecarboxylate + L-Aspartate <=> ADP + Orthophosphate + 1-(5'-Phosphoribosyl)-5-amino-4-(N-succinocarboxamide)-imidazole (R04591, EC 6.3.2.6). Catalysed by phosphoribosylaminoimidazole-succinocarboxamide synthase: EMIHUDRAFT_423817.
- 1-(5'-Phosphoribosyl)-5-amino-4-imidazolecarboxamide <=> 1-(5'-Phosphoribosyl)-5-formamido-4-imidazolecarboxamide. 10-Formyltetrahydrofolate + 1-(5'-Phosphoribosyl)-5-amino-4-imidazolecarboxamide <=> Tetrahydrofolate + 1-(5'-Phosphoribosyl)-5-formamido-4-imidazolecarboxamide (R04560, EC 2.1.2.3). Catalysed by phosphoribosylaminoimidazolecarboxamide formyltransferase / IMP cyclohydrolase: EMIHUDRAFT_424199.
- 1-(5'-Phosphoribosyl)-5-formamido-4-imidazolecarboxamide <=> IMP. IMP + H2O <=> 1-(5'-Phosphoribosyl)-5-formamido-4-imidazolecarboxamide (R01127, EC 3.5.4.10). Catalysed by phosphoribosylaminoimidazolecarboxamide formyltransferase / IMP cyclohydrolase: EMIHUDRAFT_424199.
- Geranylgeranyl diphosphate <=> Prephytoene diphosphate. 2 Geranylgeranyl diphosphate <=> Diphosphate + Prephytoene diphosphate (R02065, EC 2.5.1.32). Catalysed by 15-cis-phytoene synthase: EMIHUDRAFT_204791, EMIHUDRAFT_430735, EMIHUDRAFT_68943.
- Prephytoene diphosphate <=> 15-cis-Phytoene. Prephytoene diphosphate <=> Diphosphate + 15-cis-Phytoene (R04218, EC 2.5.1.32). Catalysed by 15-cis-phytoene synthase: EMIHUDRAFT_204791, EMIHUDRAFT_430735, EMIHUDRAFT_68943.
- Isopentenyl phosphate <=> Isopentenyl diphosphate. ATP + Isopentenyl phosphate <=> ADP + Isopentenyl diphosphate (R10093, EC 2.7.4.26). Catalysed by isopentenyl phosphate kinase: EMIHUDRAFT_103456, EMIHUDRAFT_114408.
- 2-Phytyl-1,4-naphthoquinone <=> Demethylphylloquinol. 2-Phytyl-1,4-naphthoquinone + NADPH + H+ <=> Demethylphylloquinol + NADP+ (R11061, EC 1.6.5.12). Catalysed by demethylphylloquinone reductase: EMIHUDRAFT_461368, EMIHUDRAFT_470045.
- L-2-Aminoadipate <=> 2-Oxoadipate. L-2-Aminoadipate + 2-Oxoglutarate <=> 2-Oxoadipate + L-Glutamate (R01939, EC 2.6.1.39). Catalysed by kynurenine/2-aminoadipate aminotransferase: EMIHUDRAFT_452800, EMIHUDRAFT_470587, EMIHUDRAFT_68512, EMIHUDRAFT_95037.
- 5-(5-Phospho-D-ribosylaminoformimino)-1-(5-phosphoribosyl)-imidazole-4-carboxamide <=> N-(5'-Phospho-D-1'-ribulosylformimino)-5-amino-1-(5''-phospho-D-ribosyl)-4-imidazolecarboxamide (R04640, EC 5.3.1.16). Catalysed by phosphoribosylformimino-5-aminoimidazole carboxamide ribotide isomerase: EMIHUDRAFT_61124.
- N-(5'-Phospho-D-1'-ribulosylformimino)-5-amino-1-(5''-phospho-D-ribosyl)-4-imidazolecarboxamide <=> D-erythro-1-(Imidazol-4-yl)glycerol 3-phosphate. N-(5'-Phospho-D-1'-ribulosylformimino)-5-amino-1-(5''-phospho-D-ribosyl)-4-imidazolecarboxamide + L-Glutamine <=> D-erythro-1-(Imidazol-4-yl)glycerol 3-phosphate + 1-(5'-Phosphoribosyl)-5-amino-4-imidazolecarboxamide + L-Glutamate (R04558, EC 4.3.2.10). Catalysed by imidazole glycerol-phosphate synthase: EMIHUDRAFT_426730.
- D-erythro-1-(Imidazol-4-yl)glycerol 3-phosphate <=> 3-(Imidazol-4-yl)-2-oxopropyl phosphate. D-erythro-1-(Imidazol-4-yl)glycerol 3-phosphate <=> 3-(Imidazol-4-yl)-2-oxopropyl phosphate + H2O (R03457, EC 4.2.1.19). Catalysed by imidazoleglycerol-phosphate dehydratase: EMIHUDRAFT_242668.
- 3-(Imidazol-4-yl)-2-oxopropyl phosphate <=> L-Histidinol phosphate. L-Histidinol phosphate + 2-Oxoglutarate <=> 3-(Imidazol-4-yl)-2-oxopropyl phosphate + L-Glutamate (R03243, EC 2.6.1.9). Catalysed by histidinol-phosphate aminotransferase: hisC.
- Uridine <=> alpha-D-Ribose 1-phosphate. Uridine + Orthophosphate <=> Uracil + alpha-D-Ribose 1-phosphate (R01876, EC 2.4.2.3). Catalysed by uridine phosphorylase: EMIHUDRAFT_63935.
- 2-Methoxy-6-all-trans-polyprenyl-1,4-benzoquinol <=> 5-Methoxy-2-methyl-3-(all-trans-polyprenyl)benzene-1,4-diol. S-Adenosyl-L-methionine + 2-Methoxy-6-all-trans-polyprenyl-1,4-benzoquinol <=> S-Adenosyl-L-homocysteine + 5-Methoxy-2-methyl-3-(all-trans-polyprenyl)benzene-1,4-diol (R09737, EC 2.1.1.201). Catalysed by 2-methoxy-6-polyprenyl-1,4-benzoquinol methylase: EMIHUDRAFT_74671, EMIHUDRAFT_75975.
- L-Homocysteine <=> L-Methionine. 5-Methyltetrahydrofolate + L-Homocysteine <=> Tetrahydrofolate + L-Methionine (R00946, EC 2.1.1.13). Catalysed by 5-methyltetrahydrofolate--homocysteine methyltransferase: EMIHUDRAFT_242970, EMIHUDRAFT_423073, EMIHUDRAFT_463726.
- Cob(II)yrinate a,c diamide <=> Adenosyl cobyrinate a,c diamide. 2 ATP + 2 Cob(II)yrinate a,c diamide + [Reduced NADPH---hemoprotein reductase] <=> 2 Triphosphate + 2 Adenosyl cobyrinate a,c diamide + [Oxidized NADPH---hemoprotein reductase] (R12184, EC 2.5.1.17). Catalysed by cob(I)alamin adenosyltransferase: EMIHUDRAFT_350873, EMIHUDRAFT_366962.
- Heparan sulfate <=> (GlcA)2 (GlcN)1 (GlcNAc)1 (LIdoA)1 (S)4. Heparan sulfate + H2O <=> Heparan sulfate + G13034 (R07811, EC 3.2.1.166). Catalysed by heparanase: EMIHUDRAFT_194815, EMIHUDRAFT_52085.
- (GlcA)2 (GlcN)1 (GlcNAc)1 (LIdoA)1 (S)4 <=> (GlcA)2 (GlcN)1 (GlcNAc)1 (LIdoA)1 (S)3. G13034 + H2O <=> G13035 + Sulfate (R07812, EC 3.1.6.13). Catalysed by iduronate 2-sulfatase: EMIHUDRAFT_103111, EMIHUDRAFT_103855, EMIHUDRAFT_112105, EMIHUDRAFT_122517, EMIHUDRAFT_212280, EMIHUDRAFT_217387, EMIHUDRAFT_219397, EMIHUDRAFT_224019, EMIHUDRAFT_226946, EMIHUDRAFT_236119, EMIHUDRAFT_241437, EMIHUDRAFT_251085, EMIHUDRAFT_254050, EMIHUDRAFT_462481, EMIHUDRAFT_98819.
- (GlcA)2 (GlcNAc)1 (S)1 <=> (GlcA)1 (GlcNAc)1 (S)1. G13040 + H2O <=> G09660 + D-Glucuronate (R07818, EC 3.2.1.31). Catalysed by beta-glucuronidase: EMIHUDRAFT_468530.
- (GlcA)1 (GlcNAc)1 (S)1 <=> (GlcA)1 (GlcNAc)1. G09660 + H2O <=> G02632 + Sulfate (R07819, EC 3.1.6.14). Catalysed by N-acetylglucosamine-6-sulfatase: EMIHUDRAFT_100471, EMIHUDRAFT_196221, EMIHUDRAFT_201189, EMIHUDRAFT_215588, EMIHUDRAFT_225471, EMIHUDRAFT_470091.
- 5-Carboxy-2-pentenoyl-CoA <=> (3S)-3-Hydroxyadipyl-CoA. 5-Carboxy-2-pentenoyl-CoA + H2O <=> (3S)-3-Hydroxyadipyl-CoA (R06942, EC 4.2.1.17). Catalysed by enoyl-CoA hydratase / long-chain 3-hydroxyacyl-CoA dehydrogenase: EMIHUDRAFT_239062, EMIHUDRAFT_436024, EMIHUDRAFT_442209.
- (3S)-3-Hydroxyadipyl-CoA <=> 3-Oxoadipyl-CoA. (3S)-3-Hydroxyadipyl-CoA + NAD+ <=> 3-Oxoadipyl-CoA + NADH + H+ (R06941, EC 1.1.1.157). Catalysed by 3-hydroxybutyryl-CoA dehydrogenase: EMIHUDRAFT_45524.
- (2S,3R)-3-Hydroxybutane-1,2,3-tricarboxylate <=> Succinate. (2S,3R)-3-Hydroxybutane-1,2,3-tricarboxylate <=> Pyruvate + Succinate (R00409, EC 4.1.3.30). Catalysed by isocitrate/methylisocitrate lyase: ICL1 (EMIHUDRAFT_436528).
- 3-Methoxy-4-hydroxy-5-polyprenylbenzoate <=> 2-Polyprenyl-6-methoxyphenol. 3-Methoxy-4-hydroxy-5-polyprenylbenzoate <=> 2-Polyprenyl-6-methoxyphenol + CO2 (R08772, EC 4.1.1.130). Catalysed by 4-hydroxy-3-methoxy-5-polyprenylbenzoate decarboxylase: EMIHUDRAFT_66758.
- 2-Polyprenyl-3-methyl-6-methoxy-1,4-benzoquinone <=> 2-Polyprenyl-3-methyl-5-hydroxy-6-methoxy-1,4-benzoquinone. 2-Polyprenyl-3-methyl-6-methoxy-1,4-benzoquinone + NADH + Oxygen <=> 2-Polyprenyl-3-methyl-5-hydroxy-6-methoxy-1,4-benzoquinone + NAD+ + H2O (R13408, EC 1.14.13.253). Catalysed by 3-demethoxyubiquinone 3-hydroxylase (NADH): EMIHUDRAFT_197688.
- (6Z,9Z,12Z,15Z,18Z,21Z)-Tetracosahexaenoyl-CoA => (2E,6Z,9Z,12Z,15Z,18Z,21Z)-Tetracosaheptaenoyl-CoA. (6Z,9Z,12Z,15Z,18Z,21Z)-Tetracosahexaenoyl-CoA + Oxygen <=> (2E,6Z,9Z,12Z,15Z,18Z,21Z)-Tetracosaheptaenoyl-CoA + Hydrogen peroxide (R07934, EC 1.3.3.6). Catalysed by acyl-CoA oxidase: EMIHUDRAFT_436719, EMIHUDRAFT_440481.
- (6Z,9Z,12Z,15Z,18Z)-Tetracosapentaenoyl-CoA => (2E,6Z,9Z,12Z,15Z,18Z)-Tetracosahexaenoyl-CoA. (6Z,9Z,12Z,15Z,18Z)-Tetracosapentaenoyl-CoA + Oxygen <=> (2E,6Z,9Z,12Z,15Z,18Z)-Tetracosahexaenoyl-CoA + Hydrogen peroxide (R07950, EC 1.3.3.6). Catalysed by acyl-CoA oxidase: EMIHUDRAFT_436719, EMIHUDRAFT_440481.
- 2-Dehydropantoate <=> (R)-Pantoate. (R)-Pantoate + NADP+ <=> 2-Dehydropantoate + NADPH + H+ (R02472, EC 1.1.1.169). Catalysed by 2-dehydropantoate 2-reductase: EMIHUDRAFT_364279.
- Acetate <=> Acetyl-CoA. ATP + Acetate + CoA <=> AMP + Diphosphate + Acetyl-CoA (R00235, EC 6.2.1.1). Catalysed by acetyl-CoA synthetase: EMIHUDRAFT_451133, EMIHUDRAFT_64778.
- 5,10-Methylenetetrahydrofolate <=> 5-Methyltetrahydrofolate. 5-Methyltetrahydrofolate + NAD+ <=> 5,10-Methylenetetrahydrofolate + NADH + H+ (R07168, EC 1.5.1.54). Catalysed by methylenetetrahydrofolate reductase (NADH): EMIHUDRAFT_437840, EMIHUDRAFT_471108.
- 2-Oxo-3-hydroxy-4-phosphobutanoate <=> O-Phospho-4-hydroxy-L-threonine. O-Phospho-4-hydroxy-L-threonine + 2-Oxoglutarate <=> 2-Oxo-3-hydroxy-4-phosphobutanoate + L-Glutamate (R05085, EC 2.6.1.52). Catalysed by phosphoserine aminotransferase: EMIHUDRAFT_114260, EMIHUDRAFT_452985.
- Pyridoxine phosphate <=> Pyridoxal phosphate. Pyridoxine phosphate + Oxygen <=> Hydrogen peroxide + Pyridoxal phosphate (R00278, EC 1.4.3.5). Catalysed by pyridoxamine 5'-phosphate oxidase: EMIHUDRAFT_432609.
- Thiamine <=> Thiamin diphosphate. ATP + Thiamine <=> AMP + Thiamin diphosphate (R00619, EC 2.7.6.2). Catalysed by thiamine pyrophosphokinase: EMIHUDRAFT_56054, EMIHUDRAFT_72909.
- L-Tryptophan <=> Tryptamine. L-Tryptophan <=> Tryptamine + CO2 (R00685, EC 4.1.1.105, 4.1.1.28). Catalysed by aromatic-L-amino-acid/L-tryptophan decarboxylase: EMIHUDRAFT_463637.
- 2-trans,6-trans-Farnesal <=> Farnesoic acid. 2-trans,6-trans-Farnesal + NAD+ + H2O <=> Farnesoic acid + NADH + H+ (R08146, EC 1.2.1.3). Catalysed by aldehyde dehydrogenase (NAD+): EMIHUDRAFT_441906, ALDH3.
- (S)-Dihydroorotate <=> Orotate. (S)-Dihydroorotate + Fumarate <=> Orotate + Succinate (R01867, EC 1.3.98.1). Catalysed by dihydroorotate dehydrogenase (fumarate): EMIHUDRAFT_447879, EMIHUDRAFT_454934.
- [Protein]-L-serine + UDP-N-acetyl-D-galactosamine <=> Tn antigen. UDP-N-acetyl-D-galactosamine + [Protein]-L-serine <=> UDP + Tn antigen (R05907, EC 2.4.1.41). Catalysed by polypeptide N-acetylgalactosaminyltransferase: EMIHUDRAFT_365849, EMIHUDRAFT_432999.
- Tn antigen <=> Thomsen-Friedenreich antigen. UDP-D-galactose + Tn antigen <=> UDP + Thomsen-Friedenreich antigen (R05908, EC 2.4.1.122). Catalysed by glycoprotein-N-acetylgalactosamine 3-beta-galactosyltransferase: EMIHUDRAFT_255707.
- L-Histidine <=> Urocanate. L-Histidine <=> Urocanate + Ammonia (R01168, EC 4.3.1.3). Catalysed by histidine ammonia-lyase: EMIHUDRAFT_69043.
- Isocitrate <=> Glyoxylate. Isocitrate <=> Succinate + Glyoxylate (R00479, EC 4.1.3.1). Catalysed by isocitrate/methylisocitrate lyase: ICL1.
- L-Threonine <=> 2-Oxobutanoate. L-Threonine <=> 2-Oxobutanoate + Ammonia (R00996, EC 4.3.1.19). Catalysed by threonine dehydratase: EMIHUDRAFT_417175, EMIHUDRAFT_429609, EMIHUDRAFT_450038, EMIHUDRAFT_454560, EMIHUDRAFT_455163; L-serine/L-threonine ammonia-lyase: EMIHUDRAFT_201607, EMIHUDRAFT_215130, EMIHUDRAFT_234247.
- N-Acetylneuraminate 9-phosphate <=> N-Acetylneuraminate. N-Acetylneuraminate 9-phosphate + H2O <=> N-Acetylneuraminate + Orthophosphate (R01805, EC 3.1.3.29). Catalysed by N-acylneuraminate-9-phosphatase: EMIHUDRAFT_208925.
- N-Acetylneuraminate <=> CMP-N-acetylneuraminate. CTP + N-Acetylneuraminate <=> Diphosphate + CMP-N-acetylneuraminate (R01117, EC 2.7.7.43). Catalysed by N-acylneuraminate/3-deoxy-D-glycero-D-galacto-nononate cytidylyltransferase: NANT1 (EMIHUDRAFT_442878), EMIHUDRAFT_445636.
- L-Tyrosine <=> Tyramine. L-Tyrosine <=> Tyramine + CO2 (R00736, EC 4.1.1.28). Catalysed by aromatic-L-amino-acid/L-tryptophan decarboxylase: EMIHUDRAFT_463637.
- Ammonia <=> L-Glutamine. ATP + L-Glutamate + Ammonia <=> ADP + Orthophosphate + L-Glutamine (R00253, EC 6.3.1.2). Catalysed by glutamine synthetase: GLN4 (EMIHUDRAFT_437187), GLN5 (EMIHUDRAFT_470023), GLN1 (EMIHUDRAFT_69253).
- Anthranilate <=> N-(5-Phospho-D-ribosyl)anthranilate. N-(5-Phospho-D-ribosyl)anthranilate + Diphosphate <=> Anthranilate + 5-Phospho-alpha-D-ribose 1-diphosphate (R01073, EC 2.4.2.18). Catalysed by anthranilate phosphoribosyltransferase: EMIHUDRAFT_439707, EMIHUDRAFT_442980.
- 1-(2-Carboxyphenylamino)-1-deoxy-D-ribulose 5-phosphate <=> Indoleglycerol phosphate. 1-(2-Carboxyphenylamino)-1-deoxy-D-ribulose 5-phosphate <=> Indoleglycerol phosphate + CO2 + H2O (R03508, EC 4.1.1.48). Catalysed by indole-3-glycerol phosphate synthase: EMIHUDRAFT_224173.
- Indoleglycerol phosphate <=> L-Tryptophan. L-Serine + Indoleglycerol phosphate <=> L-Tryptophan + D-Glyceraldehyde 3-phosphate + H2O (R02722, EC 4.2.1.20). Catalysed by tryptophan synthase: EMIHUDRAFT_427526.
- (2R)-3-Sulfolactate <=> 3-Sulfopyruvate. (2R)-3-Sulfolactate + NAD+ <=> 3-Sulfopyruvate + NADH + H+ (R07136, EC 1.1.1.37). Catalysed by malate dehydrogenase: EMIHUDRAFT_414497, EMIHUDRAFT_448597, EMIHUDRAFT_451022.
- Propanoyl-CoA <=> Propenoyl-CoA. Electron-transferring flavoprotein + Propanoyl-CoA <=> Reduced electron-transferring flavoprotein + Propenoyl-CoA (R04432, EC 1.3.8.1). Catalysed by butyryl-CoA dehydrogenase: EMIHUDRAFT_437926.
- Propanoyl-CoA <=> Propenoyl-CoA. Propanoyl-CoA + Oxygen <=> Propenoyl-CoA + Hydrogen peroxide (R12356, EC 1.3.3.6). Catalysed by acyl-CoA oxidase: EMIHUDRAFT_436719, EMIHUDRAFT_440481.
- 3-Hydroxypropionyl-CoA <=> 3-Hydroxypropanoate. 3-Hydroxypropanoate + CoA <=> 3-Hydroxypropionyl-CoA + H2O (R03158, EC 3.1.2.4). Catalysed by 3-hydroxyisobutyryl-CoA hydrolase: EMIHUDRAFT_219994, ECH14 (EMIHUDRAFT_426375), EMIHUDRAFT_455111.
- (GalNAc)2 (GlcA)1 (LIdoA)1 (S)3 <=> (GalNAc)2 (GlcA)1 (LIdoA)1 (S)2. G13041 + H2O <=> G13042 + Sulfate (R07821, EC 3.1.6.13). Catalysed by iduronate 2-sulfatase: EMIHUDRAFT_103111, EMIHUDRAFT_103855, EMIHUDRAFT_112105, EMIHUDRAFT_122517, EMIHUDRAFT_212280, EMIHUDRAFT_217387, EMIHUDRAFT_219397, EMIHUDRAFT_224019, EMIHUDRAFT_226946, EMIHUDRAFT_236119, EMIHUDRAFT_241437, EMIHUDRAFT_251085, EMIHUDRAFT_254050, EMIHUDRAFT_462481, EMIHUDRAFT_98819.
- (GalNAc)2 (GlcA)1 (S)2 <=> (GalNAc)2 (GlcA)1 (S)1. G12336 + H2O <=> G13043 + Sulfate (R07823, EC 3.1.6.12). Catalysed by arylsulfatase B: EMIHUDRAFT_213721, EMIHUDRAFT_222125, EMIHUDRAFT_226193, EMIHUDRAFT_248910, EMIHUDRAFT_433677, EMIHUDRAFT_62301, EMIHUDRAFT_73553.
- Precursor Z <=> Molybdopterin. Precursor Z + 2 Thiocarboxy-[sulfur-carrier protein] <=> Molybdopterin + 2 Sulfur-carrier protein (R09395, EC 2.8.1.12). Catalysed by molybdopterin synthase catalytic subunit: EMIHUDRAFT_454165.
- Spermine <=> 3-Aminopropanal. Spermine + Oxygen + H2O <=> Spermidine + 3-Aminopropanal + Hydrogen peroxide (R09076, EC 1.5.3.16). Catalysed by spermine oxidase: EMIHUDRAFT_116825.
- 3-Aminopropanal <=> beta-Alanine. 3-Aminopropanal + NAD+ + H2O <=> beta-Alanine + NADH + H+ (R00904, EC 1.2.1.3). Catalysed by aldehyde dehydrogenase (NAD+): EMIHUDRAFT_441906, ALDH3.
- N-Acetyl-alpha-D-galactosamine 1-phosphate <=> UDP-N-acetyl-D-galactosamine. UTP + N-Acetyl-alpha-D-galactosamine 1-phosphate <=> Diphosphate + UDP-N-acetyl-D-galactosamine (R10183, EC 2.7.7.83). Catalysed by UDP-N-acetylglucosamine/UDP-N-acetylgalactosamine diphosphorylase: EMIHUDRAFT_209442, EMIHUDRAFT_209443, EMIHUDRAFT_209542, EMIHUDRAFT_209543.
- 5,10-Methylenetetrahydrofolate <=> 5,10-Methenyltetrahydrofolate. 5,10-Methylenetetrahydrofolate + NAD+ <=> 5,10-Methenyltetrahydrofolate + NADH (R01218, EC 1.5.1.15). Catalysed by methylenetetrahydrofolate dehydrogenase (NAD+): EMIHUDRAFT_413904, EMIHUDRAFT_78672.
- (Xyl)1 (Ser)1 <=> (Gal)1 (Xyl)1 (Ser)1. UDP-D-galactose + G00154 <=> UDP + G00155 (R05926, EC 2.4.1.133). Catalysed by xylosylprotein 4-beta-galactosyltransferase: EMIHUDRAFT_197820, EMIHUDRAFT_197985.
- 5-Hydroxy-L-tryptophan <=> Serotonin. 5-Hydroxy-L-tryptophan <=> Serotonin + CO2 (R02701, EC 4.1.1.28). Catalysed by aromatic-L-amino-acid/L-tryptophan decarboxylase: EMIHUDRAFT_463637.
- Adenylyl sulfate <=> 3'-Phosphoadenylyl sulfate. ATP + Adenylyl sulfate <=> ADP + 3'-Phosphoadenylyl sulfate (R00509, EC 2.7.1.25). Catalysed by 3'-phosphoadenosine 5'-phosphosulfate synthase: EMIHUDRAFT_452787, EMIHUDRAFT_467682.
- D-Galacturonate <=> L-Galactonate. L-Galactonate + NADP+ <=> D-Galacturonate + NADPH + H+ (R07676, EC 1.1.1.-). Catalysed by D-galacturonate reductase: EMIHUDRAFT_434762, EMIHUDRAFT_445625.
- D-Galacturonate <=> L-Galactonate. L-Galactonate + NAD+ <=> D-Galacturonate + NADH + H+ (R10565, EC 1.1.1.-). Catalysed by D-galacturonate reductase: EMIHUDRAFT_434762, EMIHUDRAFT_445625.
- 2,5-Dioxopentanoate <=> 2-Oxoglutarate. 2,5-Dioxopentanoate + NADP+ + H2O <=> 2-Oxoglutarate + NADPH + H+ (R00264, EC 1.2.1.3). Catalysed by aldehyde dehydrogenase (NAD+): EMIHUDRAFT_441906, ALDH3.
- Chorismate <=> Prephenate (R01715, EC 5.4.99.5). Catalysed by chorismate mutase: CMPDT (EMIHUDRAFT_470315).
- Phenylpyruvate <=> L-Phenylalanine. L-Phenylalanine + 2-Oxoglutarate <=> Phenylpyruvate + L-Glutamate (R00694, EC 2.6.1.1, 2.6.1.5, 2.6.1.9). Catalysed by tyrosine aminotransferase: EMIHUDRAFT_424157; histidinol-phosphate aminotransferase: hisC; aspartate aminotransferase, mitochondrial: EMIHUDRAFT_413787, EMIHUDRAFT_421493, EMIHUDRAFT_467854.
- 4-Aminobutanoate <=> Succinate semialdehyde. 4-Aminobutanoate + 2-Oxoglutarate <=> Succinate semialdehyde + L-Glutamate (R01648, EC 2.6.1.19). Catalysed by 4-aminobutyrate aminotransferase / (S)-3-amino-2-methylpropionate transaminase: EMIHUDRAFT_448114.
- (Gal)2 (GlcA)1 (Xyl)1 (Ser)1 <=> (Gal)2 (GlcA)1 (GlcNAc)1 (Xyl)1 (Ser)1. UDP-N-acetyl-D-glucosamine + G00157 <=> UDP + G00162 (R05930, EC 2.4.1.223). Catalysed by alpha-1,4-N-acetylglucosaminyltransferase EXTL2: EMIHUDRAFT_54630.
- Ethanolamine phosphate <=> CDP-ethanolamine. CTP + Ethanolamine phosphate <=> Diphosphate + CDP-ethanolamine (R02038, EC 2.7.7.14). Catalysed by ethanolamine-phosphate cytidylyltransferase: EMIHUDRAFT_462176.
- Phosphatidate <=> CDP-diacylglycerol. CTP + Phosphatidate <=> Diphosphate + CDP-diacylglycerol (R01799, EC 2.7.7.41). Catalysed by phosphatidate cytidylyltransferase: EMIHUDRAFT_463851, EMIHUDRAFT_471353.
- Sarcosine <=> Glycine. Sarcosine + Tetrahydrofolate + Electron-transferring flavoprotein <=> Glycine + 5,10-Methylenetetrahydrofolate + Reduced electron-transferring flavoprotein (R00611, EC 1.5.8.3). Catalysed by sarcosine dehydrogenase: EMIHUDRAFT_97687.
- 3-Deoxy-D-glycero-D-galacto-non-2-ulopyranosonate <=> CMP-3-deoxy-D-glycero-D-galacto-non-2-ulopyranosonate. CTP + 3-Deoxy-D-glycero-D-galacto-non-2-ulopyranosonate <=> Diphosphate + CMP-3-deoxy-D-glycero-D-galacto-non-2-ulopyranosonate (R11441, EC 2.7.7.92). Catalysed by N-acylneuraminate/3-deoxy-D-glycero-D-galacto-nononate cytidylyltransferase: NANT1, EMIHUDRAFT_445636.
- UDP-glucose <=> UDP-4-dehydro-6-deoxy-D-glucose. UDP-glucose <=> UDP-4-dehydro-6-deoxy-D-glucose + H2O (R00293, EC 4.2.1.76). Catalysed by UDP-glucose 4,6-dehydratase: TGD (EMIHUDRAFT_364950), EMIHUDRAFT_367182, EMIHUDRAFT_433184, EMIHUDRAFT_442934.
- Betaine aldehyde <=> Betaine. Betaine aldehyde + NAD+ + H2O <=> Betaine + NADH + 2 H+ (R02565, EC 1.2.1.8). Catalysed by betaine-aldehyde dehydrogenase: EMIHUDRAFT_437142, EMIHUDRAFT_439469.
- Betaine aldehyde <=> Betaine. Betaine aldehyde + NADP+ + H2O <=> Betaine + NADPH + 2 H+ (R02566, EC 1.2.1.8). Catalysed by betaine-aldehyde dehydrogenase: EMIHUDRAFT_437142, EMIHUDRAFT_439469.
- Nitrite <=> Ammonia. Ammonia + 2 H2O + 6 Oxidized ferredoxin <=> Nitrite + 6 Reduced ferredoxin + 6 H+ (R00790, EC 1.7.7.1). Catalysed by ferredoxin-nitrite reductase: EMIHUDRAFT_428968, NII1 (EMIHUDRAFT_430293).
- D-Glucose 1-phosphate <=> D-Glucose 6-phosphate (R08639, EC 5.4.2.2). Catalysed by phosphoglucomutase: EMIHUDRAFT_102390, PGM_PMM, EMIHUDRAFT_441403.
- beta-L-Arabinose 1-phosphate <=> UDP-L-arabinose. UTP + beta-L-Arabinose 1-phosphate <=> Diphosphate + UDP-L-arabinose (R03077, EC 2.7.7.64). Catalysed by UDP-sugar pyrophosphorylase: EMIHUDRAFT_426133, EMIHUDRAFT_427850, EMIHUDRAFT_454930, EMIHUDRAFT_51739, EMIHUDRAFT_68020, EMIHUDRAFT_74985.
- L-Fucose <=> L-Fucose 1-phosphate. ATP + L-Fucose <=> ADP + L-Fucose 1-phosphate (R03161, EC 2.7.1.52). Catalysed by fucokinase: EMIHUDRAFT_453358.
- Hexadecanoic acid <=> Palmitoyl-CoA. ATP + Hexadecanoic acid + CoA <=> AMP + Palmitoyl-CoA + Diphosphate (R01280, EC 6.2.1.3). Catalysed by long-chain-fatty-acid---CoA ligase: EMIHUDRAFT_197433, EMIHUDRAFT_225887, EMIHUDRAFT_308982, EMIHUDRAFT_353558, EMIHUDRAFT_418537, EMIHUDRAFT_459357, EMIHUDRAFT_469801, EMIHUDRAFT_74898; long-chain-fatty-acid---CoA ligase: LCFACS1 (EMIHUDRAFT_456684), EMIHUDRAFT_458886, EMIHUDRAFT_465241, EMIHUDRAFT_469039.
- Ubiquinone + NADH + H+ => Ubiquinol + NAD+. Ubiquinone + NADH + H+ + 4 H+ <=> Ubiquinol + NAD+ + 4 H+ (R11945, EC 7.1.1.2). Catalysed by NADH dehydrogenase (ubiquinone) Fe-S protein 3: EMIHUDRAFT_450770, EMIHUDRAFT_451965; NADH dehydrogenase (ubiquinone) Fe-S protein 8: EMIHUDRAFT_225662, EMIHUDRAFT_228234, EMIHUDRAFT_65955; NADH dehydrogenase (ubiquinone) flavoprotein 2: EMIHUDRAFT_417860.
- Ubiquinone + Succinate <=> Ubiquinol + Fumarate (R13223, EC 1.3.5.1). Catalysed by succinate dehydrogenase (ubiquinone) flavoprotein subunit: EMIHUDRAFT_450514; succinate dehydrogenase (ubiquinone) iron-sulfur subunit: EMIHUDRAFT_415062.
- D-Ribose 5-phosphate <=> 5-Phospho-alpha-D-ribose 1-diphosphate. ATP + D-Ribose 5-phosphate <=> AMP + 5-Phospho-alpha-D-ribose 1-diphosphate (R01049, EC 2.7.6.1). Catalysed by ribose-phosphate pyrophosphokinase: EMIHUDRAFT_43644, EMIHUDRAFT_43668, EMIHUDRAFT_457751.
- (Glc)3 (GlcNAc)2 (Man)9 (PP-Dol)1 + Protein asparagine <=> Dolichyl diphosphate + (Glc)3 (GlcNAc)2 (Man)9 (Asn)1. Protein asparagine + G00008 <=> Dolichyl diphosphate + G00009 (R05976, EC 2.4.99.18). Catalysed by dolichyl-diphosphooligosaccharide---protein glycosyltransferase: EMIHUDRAFT_249590, EMIHUDRAFT_469383, EMIHUDRAFT_521952.
- ADP + Orthophosphate <=> ATP + H2O. ATP + H2O <=> ADP + Orthophosphate (R00086, EC 3.6.1.15, 3.6.1.5). Catalysed by apyrase: EMIHUDRAFT_208241, EMIHUDRAFT_52751; nucleoside-triphosphatase: EMIHUDRAFT_250437, EMIHUDRAFT_253875.
- Plastoquinol + Oxidized plastocyanin => Plastoquinone + Reduced plastocyanin. Plastoquinol + 2 Oxidized plastocyanin + 2 H+ <=> Plastoquinone + 2 Reduced plastocyanin + 4 H+ (R03817, EC 7.1.1.6). Catalysed by cytochrome b6-f complex iron-sulfur subunit: EMIHUDRAFT_45249, EMIHUDRAFT_45312.
- D-Ribose 5-phosphate + D-Glyceraldehyde 3-phosphate + L-Glutamine <=> Pyridoxal phosphate. D-Ribose 5-phosphate + D-Glyceraldehyde 3-phosphate + L-Glutamine <=> Pyridoxal phosphate + L-Glutamate + 3 H2O + Orthophosphate (R10089, EC 4.3.3.6). Catalysed by pyridoxal 5'-phosphate synthase pdxS subunit: EMIHUDRAFT_426056, EMIHUDRAFT_427499, EMIHUDRAFT_470721, EMIHUDRAFT_99603; pyridoxal 5'-phosphate synthase pdxT subunit: EMIHUDRAFT_123272.
- L-Lysine <=> N6-(L-1,3-Dicarboxypropyl)-L-lysine. N6-(L-1,3-Dicarboxypropyl)-L-lysine + NADP+ + H2O <=> L-Lysine + 2-Oxoglutarate + NADPH + H+ (R00716, EC 1.5.1.8). Catalysed by alpha-aminoadipic semialdehyde synthase: EMIHUDRAFT_467888, EMIHUDRAFT_74668.
- N6-(L-1,3-Dicarboxypropyl)-L-lysine <=> L-2-Aminoadipate 6-semialdehyde. N6-(L-1,3-Dicarboxypropyl)-L-lysine + NAD+ + H2O <=> L-Glutamate + L-2-Aminoadipate 6-semialdehyde + NADH + H+ (R02313, EC 1.5.1.9). Catalysed by alpha-aminoadipic semialdehyde synthase: EMIHUDRAFT_467888, EMIHUDRAFT_74668.
- 2-Oxoadipate <=> Glutaryl-CoA. 2-Oxoadipate + CoA + NAD+ <=> Glutaryl-CoA + CO2 + NADH + H+ (R01933, EC 1.2.1.-). Catalysed by dihydrolipoyl dehydrogenase: DLD2, DLD1, EMIHUDRAFT_452415, EMIHUDRAFT_456579.
